Nucleotide Metabolism in Yoonia vestfoldensis
Subsystem of Yoonia_vestfoldensis (zimmermann-kogadeeva-group/Practical_Metabolic_modelling), a genome-scale metabolic model of Yoonia vestfoldensis. It holds 5 reactions and 5 genes.
The model file names no subsystems; reactions are grouped by the subsystem or pathway that their identifiers have in BiGG, VMH, KEGG or MetaCyc, so a group may be only a fragment of its pathway.

1. Adenylate kinase (Inorganic triphosphate) (ADK2), EC 2.7.4.3
   AMP + Inorganic triphosphate ⇌ ADP + Diphosphate  (cytosol)
   Genes: 314232_SAMN02436109_GCA_000152785_02108 or 314232_SAMN02436109_GCA_000152785_02640
   MetaNetX MNXR95451

2. CTP synthase  NH3 (CTPS1), EC 6.3.4.2
   ATP + Ammonium + UTP → ADP + CTP + 2 H+ + Phosphate  (cytosol)
   Genes: 314232_SAMN02436109_GCA_000152785_01474
   Rhea 16597, 16598; KEGG R00571; MetaNetX MNXR96944

3. Deoxyribokinase (DRBK_1)
   ATP + Deoxyribose → 2-Deoxy-D-ribose 5-phosphate + ADP + H+  (cytosol)

4. Glutamyl-tRNA synthetase (GLUTRS_3)
   ATP + L-Glutamate + TRNA (Glu) → AMP + L-Glutamyl-tRNA(Glu) + Diphosphate  (cytosol)
   Genes: 314232_SAMN02436109_GCA_000152785_00905

5. 5-Methylcytosine aminohydrolase (MCSNAH), EC 3.5.4.1
   5-Methylcytosine + H2O + H+ → Ammonium + Thymine  (cytosol)
   Genes: 314232_SAMN02436109_GCA_000152785_00291
   Rhea 30759, 30760; KEGG R01411; MetaNetX MNXR101425